One subsystem of AGORA2 Escherichia coli p0305293 11, a genome-scale metabolic model of Escherichia coli p0305293 11, version 2.01: 12 reactions and 7 genes.

1. Cytosine Deaminase, EC 3.5.4.1
   cytosine + H2O + H+ -> Ammonium + uracil  (cytosol)
   Genes: ECP030529311_RS24960

2. Pyrimidine-Nucleoside Phosphorylase (Uracil), EC 2.4.2.2, 2.4.2.3
   phosphate + Uridine <-> alpha-D-Ribose 1-phosphate + uracil  (cytosol)
   Genes: ECP030529311_RS22575

3. DUTP Diphosphatase, EC 3.6.1.-, 3.6.1.23, 3.6.1.9
   dUTP + H2O -> dUMP + H+ + Diphosphate  (cytosol)
   Genes: ECP030529311_RS21535

4. 5-Nucleotidase (dUMP), EC 3.1.3.5, 3.1.3.89
   dUMP + H2O -> Deoxyuridine + phosphate  (cytosol)
   Genes: ECP030529311_RS04095 or ECP030529311_RS16600

5. 5-Methylcytosine aminohydrolase, EC 3.5.4.1
   5-Methylcytosine + H2O + H+ -> Ammonium + Thymine  (cytosol)
   Genes: ECP030529311_RS24960

6. Thymidine Phosphorylase, EC 2.4.2.2, 2.4.2.4
   phosphate + Thymidine <-> 2-Deoxy-D-ribose 1-phosphate + Thymine  (cytosol)
   Genes: ECP030529311_RS26100

7. 5-Nucleotidase (UMP), EC 3.1.3.5
   H2O + UMP -> phosphate + Uridine  (cytosol)
   Genes: ECP030529311_RS04095

8. 5-Nucleotidase (dCMP), EC 3.1.3.5, 3.1.3.89
   dCMP + H2O -> Deoxycytidine + phosphate  (cytosol)
   Genes: ECP030529311_RS04095

9. Deoxycytidine Deaminase, EC 3.5.4.5
   Deoxycytidine + H2O + H+ -> Deoxyuridine + Ammonium  (cytosol)
   Genes: ECP030529311_RS13745

10. 5-Nucleotidase (CMP), EC 3.1.3.5, 3.1.3.91
   CMP + H2O -> Cytidine + phosphate  (cytosol)
   Genes: ECP030529311_RS04095

11. Cytidine Deaminase, EC 3.5.4.5
   Cytidine + H2O + H+ -> Ammonium + Uridine  (cytosol)
   Genes: ECP030529311_RS13745

12. 5-Nucleotidase (dTMP), EC 3.1.3.35, 3.1.3.5, 3.1.3.89
   dTMP + H2O -> phosphate + Thymidine  (cytosol)
   Genes: ECP030529311_RS04095

Genes: ECP030529311_RS24960, ECP030529311_RS13745, ECP030529311_RS21535, ECP030529311_RS04095, ECP030529311_RS16600, ECP030529311_RS22575, ECP030529311_RS26100

Subsystem: Pyrimidine catabolism